Ascorbate and aldarate metabolism - Arthrobacter sp. YC-RL1
KEGG pathway ary00053
Organism: Arthrobacter sp. YC-RL1 (Prokaryotes > Bacteria > Actinomycetota > Arthrobacter)
The steps and any description are KEGG's general ones. This genome's genes are matched to them by orthology.
Class: Metabolism > Carbohydrate metabolism

Reactions
* UDP-glucose => UDP-glucuronate. UDP-glucose + H2O + 2 NAD+ <=> UDP-glucuronate + 2 NADH + 2 H+ (R00286, EC 1.1.1.22). Catalysed by UDPglucose 6-dehydrogenase: ATC04_06285.
* L-Ribulose 5-phosphate <=> D-Xylulose 5-phosphate (R05850, EC 5.1.3.4). Catalysed by L-ribulose-5-phosphate 4-epimerase: ATC04_01035.
* L-Galactose => L-Galactono-1,4-lactone. L-Galactose + NAD+ <=> L-Galactono-1,4-lactone + NADH + H+ (R07675, EC 1.1.1.122). Catalysed by D-threo-aldose 1-dehydrogenase: ATC04_03935.
* D-Glucuronolactone <=> D-Glucarate. D-Glucuronolactone + NAD+ + 2 H2O <=> D-Glucarate + NADH + H+ (R02957, EC 1.2.1.3). Catalysed by aldehyde dehydrogenase (NAD+): ATC04_00365, ATC04_02110, ATC04_02535.
* 2,5-Dioxopentanoate <=> 2-Oxoglutarate. 2,5-Dioxopentanoate + NADP+ + H2O <=> 2-Oxoglutarate + NADPH + H+ (R00264, EC 1.2.1.3). Catalysed by aldehyde dehydrogenase (NAD+): ATC04_00365, ATC04_02110, ATC04_02535.
